Nitrogen metabolism in Clostridioides difficile CIP 107932
Subsystem of AGORA2 Clostridioides difficile CIP 107932, a genome-scale metabolic model of Clostridioides difficile CIP 107932, version 2.01. It holds 4 reactions and 5 genes.

1. NADH:hydroxylamine oxidoreductase (HAMNOR)
   Water + Nicotinamide adenine dinucleotide + Ammonium <-> 2 proton + Hydroxylamine + Nicotinamide adenine dinucleotide - reduced  (cytosol)
   Genes: WP_009904356.1 or EAA_RS0210880

2. nitrate reductase NADH (NTRARx), EC 1.7.1.1
   proton + Nicotinamide adenine dinucleotide - reduced + Nitrate -> Water + Nicotinamide adenine dinucleotide + Nitrite  (cytosol)
   Genes: 499176.4.3456_35.peg or 499176.4.3457_36.peg

3. Ferredoxin--nitrite reductase, irreversible (FDOXRi)
   6 Reduced ferredoxin + 4 proton + 2 Nitrite -> 6 Oxidized ferredoxin + 4 Water + 2 Ammonium  (cytosol)
   Genes: WP_009890637.1

4. nitrate reductase NADPH (NTRARy), EC 1.7.1.3
   proton + Nicotinamide adenine dinucleotide phosphate - reduced + Nitrate -> Water + Nicotinamide adenine dinucleotide phosphate + Nitrite  (cytosol)
   Genes: 499176.4.3456_35.peg or 499176.4.3457_36.peg